Pathway: Biosynthesis of secondary metabolites - Salvelinus sp. IW2-2015 (Arctic char) (part 3 of 3)
KEGG pathway salp01110
Organism: Salvelinus sp. IW2-2015 (Arctic char) (Eukaryotes > Animals > Fishes > other Teleostei)
Derived from the reference map by orthology, which does not show that the pathway is active here.

Further reactions
- N6-(L-1,3-Dicarboxypropyl)-L-lysine <=> L-Lysine. N6-(L-1,3-Dicarboxypropyl)-L-lysine + NADP+ + H2O <=> L-Lysine + 2-Oxoglutarate + NADPH + H+ (R00716, EC 1.5.1.8). Catalysed by alpha-aminoadipic semialdehyde synthase: aass.
- L-2-Aminoadipate <=> L-2-Aminoadipate 6-semialdehyde. L-2-Aminoadipate 6-semialdehyde + NAD+ + H2O <=> L-2-Aminoadipate + NADH + H+ (R03102, EC 1.2.1.31). Catalysed by aldehyde dehydrogenase family 7 member A1: aldh7a1.
- L-2-Aminoadipate <=> L-2-Aminoadipate 6-semialdehyde. L-2-Aminoadipate 6-semialdehyde + NADP+ + H2O <=> L-2-Aminoadipate + NADPH + H+ (R03103, EC 1.2.1.31). Catalysed by aldehyde dehydrogenase family 7 member A1: aldh7a1.
- Cephalosporin C <=> (7R)-7-(5-Carboxy-5-oxopentanoyl)aminocephalosporinate. Cephalosporin C + H2O + Oxygen <=> (7R)-7-(5-Carboxy-5-oxopentanoyl)aminocephalosporinate + Ammonia + Hydrogen peroxide (R07400, EC 1.4.3.3). Catalysed by D-amino-acid oxidase: dao (111957687).
- S-Adenosyl-L-methionine <=> S-Adenosylmethioninamine. S-Adenosyl-L-methionine + H+ <=> S-Adenosylmethioninamine + CO2 (R00178, EC 4.1.1.50). Catalysed by S-adenosylmethionine decarboxylase: 111954595, 112068183.
- L-Arginine <=> Urea + L-Ornithine. L-Arginine + H2O <=> L-Ornithine + Urea (R00551, EC 3.5.3.1). Catalysed by arginase: arg1 (111967736), 111978556, arg2 (112077245).
- L-Arginine <=> L-Citrulline. 2 L-Arginine + 4 Oxygen + 3 NADPH + 3 H+ <=> 2 Nitric oxide + 2 L-Citrulline + 3 NADP+ + 4 H2O (R00557, EC 1.14.13.39). Catalysed by nitric-oxide synthase, brain: 111958203, nos1 (111974596); nitric-oxide synthase, inducible: 111949918, nos2b (111960727).
- Propanoyl-CoA <=> (S)-Methylmalonyl-CoA. ATP + Propanoyl-CoA + HCO3- <=> ADP + Orthophosphate + (S)-Methylmalonyl-CoA (R01859, EC 6.4.1.3). Catalysed by propionyl-CoA carboxylase beta subunit: pccb (111955256).
- Isocitrate <=> 2-Oxoglutarate. Isocitrate + NAD+ <=> 2-Oxoglutarate + CO2 + NADH + H+ (R00709, EC 1.1.1.41). Catalysed by isocitrate dehydrogenase (NAD+): 111962559, 111966818, 111976766, idh3a (112077144).
- Isocitrate <=> Oxalosuccinate. Isocitrate + NADP+ <=> Oxalosuccinate + NADPH + H+ (R01899, EC 1.1.1.42). Catalysed by isocitrate dehydrogenase: 111953090, 111962433, idh1 (111976757), 112070136.
- Oxalosuccinate <=> 2-Oxoglutarate. Oxalosuccinate <=> 2-Oxoglutarate + CO2 (R00268, EC 1.1.1.42). Catalysed by isocitrate dehydrogenase: 111953090, 111962433, idh1, 112070136.
- (S)-Malate <=> Fumarate. (S)-Malate <=> Fumarate + H2O (R01082, EC 4.2.1.2). Catalysed by fumarate hydratase, class II: fh (112078627).
- D-Glucose 1-phosphate <=> alpha-D-Glucose 6-phosphate (R00959, EC 5.4.2.2). Catalysed by phosphoglucomutase: 111957180, 111971365, pgm1 (111975484).
- alpha-D-Glucose 6-phosphate <=> beta-D-Glucose 6-phosphate (R02739, EC 5.3.1.9). Catalysed by glucose-6-phosphate isomerase: gpia (111962701), 111974744.
- beta-D-Glucose 6-phosphate <=> D-Glucono-1,5-lactone 6-phosphate. beta-D-Glucose 6-phosphate + NADP+ <=> D-Glucono-1,5-lactone 6-phosphate + NADPH + H+ (R02736, EC 1.1.1.363, 1.1.1.49). Catalysed by glucose-6-phosphate 1-dehydrogenase: g6pd (111966245), 111966825, 111976507; hexose-6-phosphate dehydrogenase: 111969778, h6pd (111970174).
- D-Glucono-1,5-lactone 6-phosphate <=> 6-Phospho-D-gluconate. D-Glucono-1,5-lactone 6-phosphate + H2O <=> 6-Phospho-D-gluconate (R02035, EC 3.1.1.31). Catalysed by 6-phosphogluconolactonase: pgls (111980644); hexose-6-phosphate dehydrogenase: 111969778, h6pd.
- 6-Phospho-D-gluconate <=> D-Ribulose 5-phosphate. 6-Phospho-D-gluconate + NADP+ <=> D-Ribulose 5-phosphate + CO2 + NADPH + H+ (R01528, EC 1.1.1.44). Catalysed by 6-phosphogluconate dehydrogenase: pgd (111966486).
- 6-Phospho-D-gluconate <=> D-Ribulose 5-phosphate. 6-Phospho-D-gluconate + NAD+ <=> D-Ribulose 5-phosphate + CO2 + NADH + H+ (R10221, EC 1.1.1.343). Catalysed by 6-phosphogluconate dehydrogenase: pgd.
- beta-D-Glucose 6-phosphate <=> D-Glucono-1,5-lactone 6-phosphate. beta-D-Glucose 6-phosphate + NAD+ <=> D-Glucono-1,5-lactone 6-phosphate + NADH + H+ (R10907, EC 1.1.1.363). Catalysed by glucose-6-phosphate 1-dehydrogenase: g6pd, 111966825, 111976507.
- alpha-D-Glucose 6-phosphate <=> beta-D-Fructose 6-phosphate (R02740, EC 5.3.1.9). Catalysed by glucose-6-phosphate isomerase: gpia, 111974744.
- alpha-D-Glucose 6-phosphate <=> D-Fructose 6-phosphate (R13199, EC 5.3.1.9). Catalysed by glucose-6-phosphate isomerase: gpia, 111974744.
- D-Glucose 1-phosphate <=> D-Glucose 6-phosphate (R08639, EC 5.4.2.2). Catalysed by phosphoglucomutase: 111957180, 111971365, pgm1.
- D-Glucose 6-phosphate <=> D-Glucose. ATP + D-Glucose <=> ADP + D-Glucose 6-phosphate (R00299, EC 2.7.1.1, 2.7.1.2). Catalysed by hexokinase: 111957358, 111957360, 111968131, hk2 (111974120), hkdc1 (111978431), 111980190, 111982354, 112068013; glucokinase: 111957731, gck (111974003).
- D-Glucono-1,5-lactone <=> D-Gluconic acid. D-Glucono-1,5-lactone + H2O <=> D-Gluconic acid (R01519, EC 3.1.1.17). Catalysed by gluconolactonase: rgn (111981036).
- D-Gluconic acid <=> 6-Phospho-D-gluconate. ATP + D-Gluconic acid <=> ADP + 6-Phospho-D-gluconate (R01737, EC 2.7.1.12). Catalysed by gluconokinase: idnk (111973649).
- D-Glucose 6-phosphate <=> D-Glucose. D-Glucose 6-phosphate + H2O <=> D-Glucose + Orthophosphate (R00303, EC 3.1.3.9). Catalysed by glucose-6-phosphatase: 111967688, g6pc1a.1 (111967689), g6pc3 (111967986), g6pc2 (111974825), 111977591, 111977777, 112070087.
- D-Glucose 6-phosphate <=> D-Fructose 6-phosphate (R00771, EC 5.3.1.9). Catalysed by glucose-6-phosphate isomerase: gpia, 111974744.
- D-Glucose 6-phosphate <=> 1D-myo-Inositol 3-phosphate (R07324, EC 5.5.1.4). Catalysed by myo-inositol-1-phosphate synthase: 111953455, 112070180.
- 1D-myo-Inositol 3-phosphate <=> myo-Inositol. 1D-myo-Inositol 3-phosphate + H2O <=> myo-Inositol + Orthophosphate (R01187, EC 3.1.3.25). Catalysed by myo-inositol-1(or 4)-monophosphatase: impa2 (111953735), 111973223, 112070875.
- Starch <=> D-Glucose 1-phosphate. Starch + Orthophosphate <=> Amylose + D-Glucose 1-phosphate (R02111, EC 2.4.1.1). Catalysed by glycogen phosphorylase: 111950664, pygb (111951810), 111955163, 111960301, 112069975; glycogen debranching enzyme: 111956742, 111973033, agla (111978993).
- Starch <=> Maltose + Dextrin. Starch <=> Dextrin + Maltose (R02112, EC 3.2.1.1). Catalysed by alpha-amylase: 111973005, 112069957.
- Maltodextrin <=> Maltose. Maltodextrin + H2O <=> Maltose (R11262, EC 3.2.1.1). Catalysed by alpha-amylase: 111973005, 112069957.
- alpha,alpha-Trehalose <=> D-Glucose. alpha,alpha-Trehalose + H2O <=> 2 D-Glucose (R00010, EC 3.2.1.28). Catalysed by alpha,alpha-trehalase: treh (112072429).
- Succinate <=> Succinyl-CoA. GTP + Succinate + CoA <=> GDP + Orthophosphate + Succinyl-CoA (R00432, EC 6.2.1.4). Catalysed by succinyl-CoA synthetase alpha subunit: 111971559, 112080656; succinyl-CoA synthetase beta subunit: 111959480, 111968514, suclg2 (111969936), sucla2 (111977889).
- Succinate <=> Succinyl-CoA. ITP + Succinate + CoA <=> IDP + Orthophosphate + Succinyl-CoA (R00727, EC 6.2.1.4). Catalysed by succinyl-CoA synthetase alpha subunit: 111971559, 112080656; succinyl-CoA synthetase beta subunit: 111959480, 111968514, suclg2, sucla2.
- Succinate <=> Fumarate. Quinone + Succinate <=> Hydroquinone + Fumarate (R02164, EC 1.3.5.1). Catalysed by succinate dehydrogenase (ubiquinone) flavoprotein subunit: 111954921, 111955807, 112068963; succinate dehydrogenase (ubiquinone) iron-sulfur subunit: sdhb (111967344), 111970045, 111976377; succinate dehydrogenase (ubiquinone) cytochrome b560 subunit: sdhc (111975097), sdhc (111979797); succinate dehydrogenase (ubiquinone) membrane anchor subunit: 111949365, 111960034.
- L-Threonine <=> Glycine. L-Threonine <=> Glycine + Acetaldehyde (R00751, EC 4.1.2.48). Catalysed by threonine aldolase: tha1 (111977723).
- L-Threonine <=> 2-Oxobutanoate. L-Threonine <=> 2-Oxobutanoate + Ammonia (R00996, EC 4.3.1.19). Catalysed by threonine dehydratase: 111951755, 111977537; L-serine/L-threonine ammonia-lyase: 111957459, sdsl, 111974151.
- Fe-coproporphyrin III <=> Coproporphyrin III. Fe-coproporphyrin III + 2 H+ <=> Coproporphyrin III + Fe2+ (R11329, EC 4.99.1.9). Catalysed by protoporphyrin/coproporphyrin ferrochelatase: fech.
- Aminofructose 6-phosphate <=> Iminoerythrose 4-phosphate. Aminofructose 6-phosphate + D-Ribose 5-phosphate <=> Iminoerythrose 4-phosphate + Sedoheptulose 7-phosphate (R06590, EC 2.2.1.1). Catalysed by transketolase: 111966266, 111970402, 111976989, tktb.
- Cadaverine <=> 5-Aminopentanal. Cadaverine + H2O + Oxygen <=> 5-Aminopentanal + Ammonia + Hydrogen peroxide (R06740, EC 1.4.3.21). Catalysed by primary-amine oxidase: 111980559, aoc2.
- AMP <=> ADP. ADP + H2O <=> AMP + Orthophosphate (R00122, EC 3.6.1.5). Catalysed by apyrase: 111959204, 111964004, 111964973, entpd8, entpd1.
- AMP <=> ADP. ATP + AMP <=> 2 ADP (R00127, EC 2.7.4.3). Catalysed by adenylate kinase: 111955088, 111961590, ak1 (111964045), ak7b (111968474), 111971356, ak8 (111974705), ak4 (111976089), ak2 (112069366), 112070492; adenylate kinase: ak6 (112068938); adenylate/nucleoside-diphosphate kinase: ak9.
- AMP <=> IMP. AMP + H2O <=> IMP + Ammonia (R00181, EC 3.5.4.6). Catalysed by AMP deaminase: 111952828, 111962677, ampd1 (111966512), 111967002, 111976532, 111977053, 112069233.
- IMP <=> 1-(5'-Phosphoribosyl)-5-formamido-4-imidazolecarboxamide. IMP + H2O <=> 1-(5'-Phosphoribosyl)-5-formamido-4-imidazolecarboxamide (R01127, EC 3.5.4.10). Catalysed by phosphoribosylaminoimidazolecarboxamide formyltransferase / IMP cyclohydrolase: atic (112075263).
- IMP <=> Xanthosine 5'-phosphate. IMP + NAD+ + H2O <=> Xanthosine 5'-phosphate + NADH + H+ (R01130, EC 1.1.1.205). Catalysed by IMP dehydrogenase: 111952332, 111961187, impdh2 (111966278), 111976608.
- Xanthosine 5'-phosphate <=> Xanthine. Xanthosine 5'-phosphate + Diphosphate <=> Xanthine + 5-Phospho-alpha-D-ribose 1-diphosphate (R02142, EC 2.4.2.8). Catalysed by hypoxanthine phosphoribosyltransferase: 111952122, hprt1 (111967272), 112070899.
- Xanthosine 5'-phosphate <=> Xanthosine. Xanthosine 5'-phosphate + H2O <=> Xanthosine + Orthophosphate (R02719, EC 3.1.3.5). Catalysed by 5'-nucleotidase: nt5c2a (111952058), 111954014, 111957578, nt5c2l1 (111961521), 111962181, 111964101, nt5m (111978203), 112069084, 112069085, 112070697, 112071261; 5'-nucleotidase: 111954015, 111973410.
- Xanthosine <=> Xanthine. Xanthosine + Orthophosphate <=> Xanthine + alpha-D-Ribose 1-phosphate (R02297, EC 2.4.2.1). Catalysed by purine-nucleoside phosphorylase: 111952564, pnp6 (111953044), 111961167, pnp4a (111964843), pnp4b (111965039), 111969429, 111970693, 112069547, 112070571.
- AMP <=> ADP. Nucleoside triphosphate + AMP <=> NDP + ADP (R00333, EC 2.7.4.10). Catalysed by nucleoside-triphosphate--adenylate kinase: ak3 (111961259), 111981757.
- L-Asparagine <=> L-Aspartate. L-Asparagine + H2O <=> L-Aspartate + Ammonia (R00485, EC 3.5.1.1). Catalysed by L-asparaginase / beta-aspartyl-peptidase: asrgl1 (111951763), 112068971.
- Sulfate <=> Adenylyl sulfate. ATP + Sulfate <=> Diphosphate + Adenylyl sulfate (R00529, EC 2.7.7.4). Catalysed by 3'-phosphoadenosine 5'-phosphosulfate synthase: 111951906, papss2b (111977847), 112077361.
- L-Asparagine <=> L-Aspartate. ATP + L-Aspartate + L-Glutamine + H2O <=> AMP + Diphosphate + L-Asparagine + L-Glutamate (R00578, EC 6.3.5.4). Catalysed by asparagine synthase (glutamine-hydrolysing): asns (111955239), 111955843.
- N-Acetylornithine <=> L-Ornithine. N-Acetylornithine + H2O <=> Acetate + L-Ornithine (R00669, EC 3.5.1.14). Catalysed by aminoacylase: acy1 (112070374).
- (S)-Lactate <=> Pyruvate. (S)-Lactate + NAD+ <=> Pyruvate + NADH + H+ (R00703, EC 1.1.1.27). Catalysed by L-lactate dehydrogenase: 111951089, 111951474, 111952846, ldhbb (111952996), ldha (111961979).
- Ethanol <=> Acetaldehyde. Ethanol + NADP+ <=> Acetaldehyde + NADPH + H+ (R00746, EC 1.1.1.2). Catalysed by alcohol dehydrogenase (NADP+): akr1a1a (111957378), 111971199, 111975629.
- Ethanol <=> Acetaldehyde. Ethanol + NAD+ <=> Acetaldehyde + NADH + H+ (R00754, EC 1.1.1.1). Catalysed by S-(hydroxymethyl)glutathione dehydrogenase / alcohol dehydrogenase: 111965824, 111968614.
- 5-Phosphoribosylamine <=> 5-Phospho-alpha-D-ribose 1-diphosphate. 5-Phosphoribosylamine + Diphosphate + L-Glutamate <=> L-Glutamine + 5-Phospho-alpha-D-ribose 1-diphosphate + H2O (R01072, EC 2.4.2.14). Catalysed by amidophosphoribosyltransferase: ppat (111972331), 111975272.
- L-Leucine <=> 4-Methyl-2-oxopentanoate. L-Leucine + 2-Oxoglutarate <=> 4-Methyl-2-oxopentanoate + L-Glutamate (R01090, EC 2.6.1.42). Catalysed by branched-chain amino acid aminotransferase: 111951300, bcat2, 111980716, 111981083.
- Butanoyl-CoA <=> Crotonoyl-CoA. Butanoyl-CoA + FAD <=> FADH2 + Crotonoyl-CoA (R01175, EC 1.3.3.6, 1.3.8.1, 1.3.8.7). Catalysed by acyl-CoA oxidase: acox3, acox1, 111953447; butyryl-CoA dehydrogenase: 111963875, acads (112070846); acyl-CoA dehydrogenase: acadm (112076234); short-chain 2-methylacyl-CoA dehydrogenase: 112075854.
- alpha-D-Glucose <=> beta-D-Glucose (R01602, EC 5.1.3.3). Catalysed by aldose 1-epimerase: galm (111978219).
- beta-D-Glucose <=> beta-D-Glucose 6-phosphate. ATP + beta-D-Glucose <=> ADP + beta-D-Glucose 6-phosphate (R01600, EC 2.7.1.1, 2.7.1.2). Catalysed by hexokinase: 111957358, 111957360, 111968131, hk2, hkdc1, 111980190, 111982354, 112068013; glucokinase: 111957731, gck.
- beta-D-Glucose <=> beta-D-Glucose 6-phosphate. beta-D-Glucose + ADP <=> beta-D-Glucose 6-phosphate + AMP (R09086, EC 2.7.1.147). Catalysed by ADP-dependent glucokinase: adpgk (111962072), adpgk2 (111963113), 111968880.
- alpha-D-Glucose <=> alpha-D-Glucose 6-phosphate. ATP + alpha-D-Glucose <=> ADP + alpha-D-Glucose 6-phosphate (R01786, EC 2.7.1.1, 2.7.1.2). Catalysed by hexokinase: 111957358, 111957360, 111968131, hk2, hkdc1, 111980190, 111982354, 112068013; glucokinase: 111957731, gck.
- (S)-3-Hydroxybutanoyl-CoA <=> Acetoacetyl-CoA. (S)-3-Hydroxybutanoyl-CoA + NAD+ <=> Acetoacetyl-CoA + NADH + H+ (R01975, EC 1.1.1.35). Catalysed by 3-hydroxyacyl-CoA dehydrogenase: hadh (112071963); enoyl-CoA hydratase / 3-hydroxyacyl-CoA dehydrogenase / 3,2-trans-enoyl-CoA isomerase: ehhadh (112072998).
- 2-Hexaprenyl-3-methyl-5-hydroxy-6-methoxy-1,4-benzoquinone <=> Ubiquinone-6. 2-Hexaprenyl-3-methyl-5-hydroxy-6-methoxy-1,4-benzoquinone + S-Adenosyl-L-methionine <=> Ubiquinone-6 + S-Adenosyl-L-homocysteine (R02175, EC 2.1.1.64). Catalysed by polyprenyldihydroxybenzoate methyltransferase / 3-demethylubiquinol 3-O-methyltransferase: 111959183, 111965300.
- Bilirubin <=> Bilirubin beta-diglucuronide. 2 UDP-glucuronate + Bilirubin <=> 2 UDP + Bilirubin beta-diglucuronide (R02389, EC 2.4.1.17). Catalysed by glucuronosyltransferase: 111953811, 111955059, 111959582, ugt5g1 (111960251), 111961884, 111976621, 111980249, 112069004, 112070990, 112070991, 112072603.
- Bilirubin beta-diglucuronide <=> D-Urobilinogen. Bilirubin beta-diglucuronide + 2 H2O + 3 Reduced acceptor <=> D-Urobilinogen + 2 D-Glucuronate + 3 Acceptor (R04979, EC 3.2.1.31). Catalysed by beta-glucuronidase: 111963499, 111981126.
- Bilirubin <=> Biliverdin. Bilirubin + NAD+ <=> Biliverdin + NADH + H+ (R02391, EC 1.3.1.24). Catalysed by biliverdin reductase: blvra (111956520), 111979178; biliverdin reductase / flavin reductase: 111982788, 111982809.
- Bilirubin <=> Biliverdin. Bilirubin + NADP+ <=> Biliverdin + NADPH + H+ (R02393, EC 1.3.1.24). Catalysed by biliverdin reductase: blvra, 111979178; biliverdin reductase / flavin reductase: 111982788, 111982809.
- Prunasin <=> Mandelonitrile. Prunasin + H2O <=> Mandelonitrile + D-Glucose (R02558, EC 3.2.1.21). Catalysed by beta-glucosidase: gba3.
- Long-chain acyl-CoA <=> Long-chain fatty acid. Long-chain acyl-CoA + H2O <=> Long-chain fatty acid + CoA (R09450, EC 3.1.2.2). Catalysed by acyl-coenzyme A thioesterase 1/2/4: 111951298, 111951317, 111955658, 111965023, 111971789, 111971976, 111971978, 111981106, 112069567, 112072419, 112074091; acyl-coenzyme A thioesterase THEM4: them4 (111964813); acyl-coenzyme A thioesterase 7: acot7 (111966348).
- Long-chain acyl-CoA <=> Long-chain alcohol. Long-chain acyl-CoA + 2 NADPH + 2 H+ <=> Long-chain alcohol + 2 NADP+ + CoA (R10104, EC 1.2.1.84). Catalysed by alcohol-forming fatty acyl-CoA reductase: 111952338, far1 (111962660), 112074990.
- Prunasin <=> Amygdalin. Prunasin + D-Glucose <=> Amygdalin + H2O (R02985, EC 3.2.1.21). Catalysed by beta-glucosidase: gba3.
- (S)-3-Hydroxybutanoyl-CoA <=> Crotonoyl-CoA. (S)-3-Hydroxybutanoyl-CoA <=> Crotonoyl-CoA + H2O (R03026, EC 4.2.1.17). Catalysed by enoyl-CoA hydratase: echs1 (112070945); enoyl-CoA hydratase / 3-hydroxyacyl-CoA dehydrogenase / 3,2-trans-enoyl-CoA isomerase: ehhadh; enoyl-CoA hydratase / long-chain 3-hydroxyacyl-CoA dehydrogenase: hadhab (112068050), 112071018.
- (S)-2-Methylbutanoyl-CoA <=> 2-Methylbut-2-enoyl-CoA. (S)-2-Methylbutanoyl-CoA + Acceptor <=> 2-Methylbut-2-enoyl-CoA + Reduced acceptor (R03172, EC 1.3.8.1, 1.3.8.5, 1.3.8.7). Catalysed by butyryl-CoA dehydrogenase: 111963875, acads; acyl-CoA dehydrogenase: acadm; short-chain 2-methylacyl-CoA dehydrogenase: 112075854.
- Links (S)-2-Methylbutanoyl-CoA and CoA. (S)-2-Methylbutanoyl-CoA + Enzyme N6-(dihydrolipoyl)lysine <=> CoA + [Dihydrolipoyllysine-residue (2-methylpropanoyl)transferase] S-(2-methylbutanoyl)dihydrolipoyllysine (R03174, EC 2.3.1.168). Catalysed by 2-oxoisovalerate dehydrogenase E2 component (dihydrolipoyl transacylase): dbt (111952644), 111975624.
- Lathosterol <=> 5alpha-Cholest-8-en-3beta-ol (R03353, EC 5.3.3.5). Catalysed by cholestenol Delta-isomerase: ebp.
- Calcidiol <=> Vitamin D3. Calcidiol + [Oxidized NADPH---hemoprotein reductase] + H2O <=> Vitamin D3 + [Reduced NADPH---hemoprotein reductase] + Oxygen (R03611, EC 1.14.14.24). Catalysed by vitamin D 25-hydroxylase: 111969491, 111975524.
- 5-Phosphoribosylamine <=> 5'-Phosphoribosylglycinamide. ATP + 5-Phosphoribosylamine + Glycine <=> ADP + Orthophosphate + 5'-Phosphoribosylglycinamide (R04144, EC 6.3.4.13). Catalysed by phosphoribosylamine--glycine ligase / phosphoribosylglycinamide formyltransferase / phosphoribosylformylglycinamidine cyclo-ligase: 111953616, gart (111971034).
- 5'-Phosphoribosylglycinamide <=> 5'-Phosphoribosyl-N-formylglycinamide. 10-Formyltetrahydrofolate + 5'-Phosphoribosylglycinamide <=> Tetrahydrofolate + 5'-Phosphoribosyl-N-formylglycinamide (R04325, EC 2.1.2.2). Catalysed by phosphoribosylamine--glycine ligase / phosphoribosylglycinamide formyltransferase / phosphoribosylformylglycinamidine cyclo-ligase: 111953616, gart.
- 5'-Phosphoribosyl-N-formylglycinamide <=> 2-(Formamido)-N1-(5'-phosphoribosyl)acetamidine. ATP + 5'-Phosphoribosyl-N-formylglycinamide + L-Glutamine + H2O <=> ADP + Orthophosphate + 2-(Formamido)-N1-(5'-phosphoribosyl)acetamidine + L-Glutamate (R04463, EC 6.3.5.3). Catalysed by phosphoribosylformylglycinamidine synthase: pfas (111976042).
- 2-(Formamido)-N1-(5'-phosphoribosyl)acetamidine <=> Aminoimidazole ribotide. ATP + 2-(Formamido)-N1-(5'-phosphoribosyl)acetamidine <=> ADP + Orthophosphate + Aminoimidazole ribotide (R04208, EC 6.3.3.1). Catalysed by phosphoribosylamine--glycine ligase / phosphoribosylglycinamide formyltransferase / phosphoribosylformylglycinamidine cyclo-ligase: 111953616, gart.
- 1-(5-Phospho-D-ribosyl)-5-amino-4-imidazolecarboxylate <=> Aminoimidazole ribotide. 1-(5-Phospho-D-ribosyl)-5-amino-4-imidazolecarboxylate <=> Aminoimidazole ribotide + CO2 (R04209, EC 4.1.1.21). Catalysed by phosphoribosylaminoimidazole carboxylase / phosphoribosylaminoimidazole-succinocarboxamide synthase: paics (111972328), 111975271.
- 1-(5-Phospho-D-ribosyl)-5-amino-4-imidazolecarboxylate <=> 1-(5'-Phosphoribosyl)-5-amino-4-(N-succinocarboxamide)-imidazole. ATP + 1-(5-Phospho-D-ribosyl)-5-amino-4-imidazolecarboxylate + L-Aspartate <=> ADP + Orthophosphate + 1-(5'-Phosphoribosyl)-5-amino-4-(N-succinocarboxamide)-imidazole (R04591, EC 6.3.2.6). Catalysed by phosphoribosylaminoimidazole carboxylase / phosphoribosylaminoimidazole-succinocarboxamide synthase: paics, 111975271.
- 1-(5'-Phosphoribosyl)-5-amino-4-(N-succinocarboxamide)-imidazole <=> 1-(5'-Phosphoribosyl)-5-amino-4-imidazolecarboxamide. 1-(5'-Phosphoribosyl)-5-amino-4-(N-succinocarboxamide)-imidazole <=> Fumarate + 1-(5'-Phosphoribosyl)-5-amino-4-imidazolecarboxamide (R04559, EC 4.3.2.2). Catalysed by adenylosuccinate lyase: 111980752, 111981997.
- 1-(5'-Phosphoribosyl)-5-amino-4-imidazolecarboxamide <=> 1-(5'-Phosphoribosyl)-5-formamido-4-imidazolecarboxamide. 10-Formyltetrahydrofolate + 1-(5'-Phosphoribosyl)-5-amino-4-imidazolecarboxamide <=> Tetrahydrofolate + 1-(5'-Phosphoribosyl)-5-formamido-4-imidazolecarboxamide (R04560, EC 2.1.2.3). Catalysed by phosphoribosylaminoimidazolecarboxamide formyltransferase / IMP cyclohydrolase: atic.
- (2S,3S)-3-Hydroxy-2-methylbutanoyl-CoA <=> 2-Methylacetoacetyl-CoA. (2S,3S)-3-Hydroxy-2-methylbutanoyl-CoA + NAD+ <=> 2-Methylacetoacetyl-CoA + NADH + H+ (R04203, EC 1.1.1.178, 1.1.1.35). Catalysed by 3-hydroxyacyl-CoA dehydrogenase: hadh; enoyl-CoA hydratase / 3-hydroxyacyl-CoA dehydrogenase / 3,2-trans-enoyl-CoA isomerase: ehhadh; 3-hydroxyacyl-CoA dehydrogenase / 3-hydroxy-2-methylbutyryl-CoA dehydrogenase: hsd17b10 (112075320).
- (2S,3S)-3-Hydroxy-2-methylbutanoyl-CoA <=> 2-Methylbut-2-enoyl-CoA. (2S,3S)-3-Hydroxy-2-methylbutanoyl-CoA <=> 2-Methylbut-2-enoyl-CoA + H2O (R04204, EC 4.2.1.17). Catalysed by enoyl-CoA hydratase: echs1; enoyl-CoA hydratase / 3-hydroxyacyl-CoA dehydrogenase / 3,2-trans-enoyl-CoA isomerase: ehhadh; enoyl-CoA hydratase / long-chain 3-hydroxyacyl-CoA dehydrogenase: hadhab, 112071018.
- Lathosterol <=> 7-Dehydrocholesterol. Lathosterol + 2 Ferrocytochrome b5 + Oxygen + 2 H+ <=> 7-Dehydrocholesterol + 2 Ferricytochrome b5 + 2 H2O (R07215, EC 1.14.19.20). Catalysed by Delta7-sterol 5-desaturase: 111952019, sc5d.
- 1,7-Dimethylxanthine <=> 5-Acetylamino-6-formylamino-3-methyluracil (R07940, EC 2.3.1.5). Catalysed by arylamine N-acetyltransferase: 111969532, 111974736.
- 1,7-Dimethylxanthine <=> 1,7-Dimethyluric acid. 1,7-Dimethylxanthine + Oxygen + H2O <=> 1,7-Dimethyluric acid + Hydrogen peroxide (R07977, EC 1.17.3.2). Catalysed by xanthine dehydrogenase/oxidase: 112071841.
- alpha-D-Glucose <=> alpha-D-Glucose 6-phosphate. alpha-D-Glucose + ADP <=> alpha-D-Glucose 6-phosphate + AMP (R09085, EC 2.7.1.147). Catalysed by ADP-dependent glucokinase: adpgk, adpgk2, 111968880.
- Very-long-chain (3R)-3-hydroxyacyl-CoA <=> Very-long-chain 3-oxoacyl-CoA. Very-long-chain (3R)-3-hydroxyacyl-CoA + NADP+ <=> Very-long-chain 3-oxoacyl-CoA + NADPH + H+ (R10826, EC 1.1.1.330). Catalysed by 17beta-estradiol 17-dehydrogenase / very-long-chain 3-oxoacyl-CoA reductase: hsd20b2 (111950141), hsd17b12a (111962105), 111972052.
- Very-long-chain (3R)-3-hydroxyacyl-CoA <=> Very-long-chain trans-2,3-dehydroacyl-CoA. Very-long-chain (3R)-3-hydroxyacyl-CoA <=> Very-long-chain trans-2,3-dehydroacyl-CoA + H2O (R10827, EC 4.2.1.134). Catalysed by very-long-chain (3R)-3-hydroxyacyl-CoA dehydratase: hacd1 (111953574), 111959456, hacd4 (111960455), 111977141, 111977268.
- Very-long-chain trans-2,3-dehydroacyl-CoA <=> Very-long-chain acyl-CoA. Very-long-chain acyl-CoA + NADP+ <=> Very-long-chain trans-2,3-dehydroacyl-CoA + NADPH + H+ (R10828, EC 1.3.1.93). Catalysed by very-long-chain enoyl-CoA reductase: 111972518, 112071494, 112073603.
- UDP-glucose <=> D-Glucose 1-phosphate. UDP-glucose + H2O <=> UMP + D-Glucose 1-phosphate (R00287, EC 3.6.1.9). Catalysed by ectonucleotide pyrophosphatase/phosphodiesterase family member 1/3: enpp1 (111954417), 111955485, 111973018.
- UDP-glucose <=> D-Glucose 1-phosphate. UTP + D-Glucose 1-phosphate <=> Diphosphate + UDP-glucose (R00289, EC 2.7.7.9). Catalysed by UTP--glucose-1-phosphate uridylyltransferase: 111959313, 111982239.
- UDP-glucose <=> Amylose. UDP-glucose + Amylose <=> UDP + Amylose (R00292, EC 2.4.1.11). Catalysed by glycogen synthase: gys2 (111951492); glycogenin: gyg2 (111970948), gyg1b (112073874), 112074749, 112074820.
- D-Fructose <=> D-Fructose 6-phosphate. ATP + D-Fructose <=> ADP + D-Fructose 6-phosphate (R00760, EC 2.7.1.1). Catalysed by hexokinase: 111957358, 111957360, 111968131, hk2, hkdc1, 111980190, 111982354, 112068013.
- Sucrose <=> D-Fructose. Sucrose + H2O <=> D-Fructose + D-Glucose (R00801, EC 3.2.1.20). Catalysed by lysosomal alpha-glucosidase: 112073863.
- (S)-3-Methyl-2-oxopentanoic acid + Enzyme N6-(lipoyl)lysine <=> [Dihydrolipoyllysine-residue (2-methylpropanoyl)transferase] S-(2-methylbutanoyl)dihydrolipoyllysine + CO2 (R04225, EC 1.2.4.4). Catalysed by 2-oxoisovalerate dehydrogenase E1 component subunit alpha: 112075107; 2-oxoisovalerate dehydrogenase E1 component subunit beta: 111959008, 111965282.
- Episterol + 2 Ferrocytochrome b5 + Oxygen + 2 H+ <=> 5,7,24(28)-Ergostatrienol + 2 Ferricytochrome b5 + 2 H2O (R07505). Catalysed by Delta7-sterol 5-desaturase: 111952019, sc5d.
- Enzyme N6-(dihydrolipoyl)lysine + NAD+ <=> Enzyme N6-(lipoyl)lysine + NADH + H+ (R07618, EC 1.8.1.4). Catalysed by dihydrolipoyl dehydrogenase: 111962178, 111971987.

Other genes on the map
- pdhx (111952503): dihydrolipoamide dehydrogenase-binding protein of pyruvate dehydrogenase complex [K13997]
- bpnt2 (111956527): inositol monophosphatase 3 isoform X1 [K15759; EC 3.1.3.7]
- 111956528: inositol monophosphatase 3 [K15759; EC 3.1.3.7]
- 111979813: inositol monophosphatase 3-like [K15759; EC 3.1.3.7]

Modules complete in this genome
- C10-C20 isoprenoid biosynthesis, non-plant eukaryotes (M00367)
- C5 isoprenoid biosynthesis, mevalonate pathway (M00095)
- Heme biosynthesis, animals and fungi, glycine => heme (M00868)
